One subsystem of Path2Models BMID000000142177, a genome-scale metabolic model of Listeria monocytogenes SLCC2378: 19 reactions and 18 genes.
The model assigns no subsystems; reactions are grouped by the KEGG pathway of their KEGG reaction, so a group may be only a fragment of its pathway. Arrows are two-way because the pipeline did not curate directions.

- H(+) + 2 pyruvate <-> CO(2) + 2-acetyllactate in the intracellular. pyruvate:pyruvate acetaldehydetransferase (decarboxylating) (EC 2.2.1.6, 4.1.3.18), encoded by LMOSLCC2378_2000 or LMOSLCC2378_2001 or LMOSLCC2378_2022.
- H(+) + 2-acetyllactate + NADPH <-> NADP(+) + 2,3-dihydroxy-3-methylbutanoate in the intracellular. 2,3-Dihydroxy-3-methylbutanoate:NADP+ oxidoreductase (isomerizing) (EC 1.1.1.86), encoded by LMOSLCC2378_2002.
- 2,3-dihydroxy-3-methylbutanoate <-> H2O + 3-methyl-2-oxobutanoate in the intracellular. 2,3-Dihydroxy-3-methylbutanoate hydro-lyase (EC 4.2.1.9), encoded by LMOSLCC2378_1999.
- 3-methyl-2-oxobutanoate + L-glutamate <-> L-valine zwitterion + 2-oxoglutarate in the intracellular. L-Valine:2-oxoglutarate aminotransferase (EC 2.6.1.42, 2.6.1.6), encoded by LMOSLCC2378_0996.
- (6R)-5,10-methylenetetrahydrofolate + H2O + 3-methyl-2-oxobutanoate <-> (6S)-5,6,7,8-tetrahydrofolate + 2-dehydropantoate in the intracellular. 5,10-Methylenetetrahydrofolate:3-methyl-2-oxobutanoate hydroxymethyltransferase (EC 2.1.2.11), encoded by LMOSLCC2378_1925.
- H(+) + NADPH + 2-dehydropantoate <-> NADP(+) + (R)-pantoate in the intracellular. (R)-Pantoate:NADP+ 2-oxidoreductase (EC 1.1.1.169), encoded by LMOSLCC2378_2069.
- H(+) + diphosphate(3-) + AMP + (R)-pantothenate <-> beta-alanine zwitterion + ATP + (R)-pantoate in the intracellular. (R)-Pantoate:beta-alanine ligase (AMP-forming) (EC 6.3.2.1), encoded by LMOSLCC2378_1924.
- H(+) + L-aspartate(1-) <-> CO(2) + beta-alanine zwitterion in the intracellular. L-aspartate 1-carboxy-lyase (beta-alanine-forming) (EC 4.1.1.11, 4.1.1.15), encoded by LMOSLCC2378_2367 or LMOSLCC2378_2436 or LMOSLCC2378_1923.
- H2O + (R)-pantothenate <-> beta-alanine zwitterion + (R)-pantoate in the intracellular. Pantothenate amidohydrolase (EC 3.5.1.22), encoded by LMOSLCC2378_1924.
- H(+) + N-[(R)-4-phosphonatopantothenoyl]-L-cysteinate <-> CO(2) + D-pantetheine 4'-phosphate in the intracellular. N-[(R)-4'-Phosphopantothenoyl]-L-cysteine carboxy-lyase (EC 4.1.1.36), encoded by LMOSLCC2378_1848.
- H(+) + D-pantetheine 4'-phosphate + ADP <-> pantetheine + ATP in the intracellular. ATP:pantothenate 4'-phosphotransferase (EC 2.7.1.33, 2.7.1.34), encoded by LMOSLCC2378_0233 or LMOSLCC2378_0940.
- H(+) + ATP + D-pantetheine 4'-phosphate <-> diphosphate(3-) + 3'-dephospho-CoA(2-) in the intracellular. ATP:pantetheine-4'-phosphate adenylyltransferase (EC 2.7.7.3), encoded by LMOSLCC2378_2076.
- H(+) + CoA + ADP <-> ATP + 3'-dephospho-CoA(2-) in the intracellular. ATP:dephospho-CoA 3'-phosphotransferase (EC 2.7.1.24), encoded by LMOSLCC2378_1581.
- H2O + 3'-dephospho-CoA(2-) <-> 2 H(+) + AMP + D-pantetheine 4'-phosphate in the intracellular. Dephospho-CoA nucleotidohydrolase (EC 3.6.1.9), encoded by LMOSLCC2378_2076.
- H(+) + diphosphate(3-) + AMP + N-[(R)-4-phosphonatopantothenoyl]-L-cysteinate <-> ATP + (R)-4'-phosphopantothenate + L-cysteine zwitterion in the intracellular. (R)-4'-Phosphopantothenate:L-cysteine ligase (EC 6.3.2.5), encoded by LMOSLCC2378_1848.
- (R)-4'-phosphopantothenate + L-cysteine zwitterion + CTP(3-) <-> H(+) + diphosphate(3-) + CMP + N-[(R)-4-phosphonatopantothenoyl]-L-cysteinate in the intracellular. (R)-4'-Phosphopantothenate:L-cysteine ligase (EC 6.3.2.5), encoded by LMOSLCC2378_1848.
- H(+) + N-[(R)-4-phosphonatopantothenoyl]-L-cysteinate + ADP <-> ATP + N-[(R)-pantothenoyl]-L-cysteinate in the intracellular. ATP:pantothenate 4'-phosphotransferase (EC 2.7.1.33), encoded by LMOSLCC2378_0233 or LMOSLCC2378_0940.
- H(+) + (R)-4'-phosphopantothenate + ADP <-> ATP + (R)-pantothenate in the intracellular. ATP:pantothenate 4'-phosphotransferase (EC 2.7.1.33), encoded by LMOSLCC2378_0233 or LMOSLCC2378_0940.
- CoA + apo-[acyl-carrier protein] <-> adenosine 3',5'-bisphosphate + holo-[acyl-carrier protein] in the intracellular. CoA:apo-[acyl-carrier-protein] pantetheinephosphotransferase (EC 2.7.8.-, 2.7.8.7), encoded by LMOSLCC2378_0900.

Genes: LMOSLCC2378_0996, LMOSLCC2378_1999, LMOSLCC2378_2000, LMOSLCC2378_2001, LMOSLCC2378_2022, LMOSLCC2378_1924, LMOSLCC2378_2367, LMOSLCC2378_2436, LMOSLCC2378_1923, LMOSLCC2378_1581, LMOSLCC2378_0900, LMOSLCC2378_0233, LMOSLCC2378_0940, LMOSLCC2378_1848, LMOSLCC2378_2069, LMOSLCC2378_1925, LMOSLCC2378_2002, LMOSLCC2378_2076

Subsystem: Pantothenate and CoA biosynthesis